# Sulfur cycle - Rhizobium leguminosarum bv. trifolii WSM1325
KEGG pathway rlg01320
Organism: Rhizobium leguminosarum bv. trifolii WSM1325 (Prokaryotes > Bacteria > Alphaproteobacteria > Rhizobium)
Derived from the reference map by orthology, which does not show that the pathway is active here.
Class: Pathway map

[Reactions]
Sulfate => Adenylyl sulfate. ATP + Sulfate <=> Diphosphate + Adenylyl sulfate (R00529, EC 2.7.7.4). Catalysed by sulfate adenylyltransferase subunit 1: Rleg_0880; sulfate adenylyltransferase subunit 2: Rleg_0881.
3'-Phosphoadenylyl sulfate => Sulfite. Thioredoxin + 3'-Phosphoadenylyl sulfate <=> Thioredoxin disulfide + Sulfite + Adenosine 3',5'-bisphosphate (R02021, EC 1.8.4.8). Catalysed by phosphoadenosine phosphosulfate reductase: Rleg_0882.
Sulfite => Hydrogen sulfide. Hydrogen sulfide + 3 NADP+ + 3 H2O <=> Sulfite + 3 NADPH + 3 H+ (R00858, EC 1.8.1.2). Catalysed by sulfite reductase (NADPH) hemoprotein beta-component: Rleg_1825.
Hydrogen sulfide => L-Cysteine. O-Acetyl-L-serine + Hydrogen sulfide <=> L-Cysteine + Acetate (R00897, EC 2.5.1.47). Catalysed by cysteine synthase: Rleg_1617, Rleg_4605.

[Modules complete in this genome]
Cysteine biosynthesis, serine => cysteine (M00021)
